S55_minglc_871_04-11-2021 (andreas-wagner-uzh/community-assembly-2022): Reactions with no subsystem (part 2 of 3)
Organism: an organism or community that the file does not name
727 reactions.

- H2O + u23ga => 2 H+ + ump + lipidX in the cytosol. ijo1366_ECOLI_1029_USHD, no gene assigned.
- ATP + ump <=> ADP + udp in the cytosol. ijo1366_ECOLI_571_UMPK, no gene assigned.
- NADPH + H+ + 3omrsACP <=> NADP + 3hmrsACP in the cytosol. ijo1366_ECOLI_233_3OAR140, no gene assigned.
- 3hmrsACP => H2O + tmrs2eACP in the cytosol. ijo1366_ECOLI_204_3HAD140, no gene assigned.
- NADH + H+ + tmrs2eACP => NAD + myrsACP in the cytosol. ijo1366_ECOLI_902_EAR140x, no gene assigned.
- H+ + Malonyl-acyl-carrierprotein- + myrsACP => CO2 + ACP + 3opalmACP in the cytosol. ijo1366_ECOLI_881_3OAS160, no gene assigned.
- NADPH + H+ + 3opalmACP <=> NADP + 3hpalmACP in the cytosol. ijo1366_ECOLI_238_3OAR160, no gene assigned.
- 3hpalmACP => H2O + tpalm2eACP in the cytosol. ijo1366_ECOLI_213_3HAD160, no gene assigned.
- NADH + H+ + tpalm2eACP => NAD + palmACP in the cytosol. ijo1366_ECOLI_905_EAR160x, no gene assigned.
- Glycerol-3-phosphate + palmACP => 1-hexadecanoyl-sn-glycerol 3-phosphate + ACP in the cytosol. ijo1366_ECOLI_842_G3PAT160, no gene assigned.
- 1-hexadecanoyl-sn-glycerol 3-phosphate + palmACP => ACP + 1,2-dihexadecanoyl-sn-glycerol 3-phosphate in the cytosol. ijo1366_ECOLI_57_AGPAT160, no gene assigned.
- CTP + H+ + 1,2-dihexadecanoyl-sn-glycerol 3-phosphate => PPi + CDP-1,2-dihexadecanoylglycerol in the cytosol. ijo1366_ECOLI_644_DASYN160, no gene assigned.
- L-Serine + CDP-1,2-dihexadecanoylglycerol => CMP + H+ + Phosphatidylserine (dihexadecanoyl, n-C16:0) in the cytosol. ijo1366_ECOLI_601_PSSA160, no gene assigned.
- H+ + Phosphatidylserine (dihexadecanoyl, n-C16:0) => CO2 + Phosphatidylethanolamine (dihexadecanoyl, n-C16:0) in the cytosol. ijo1366_ECOLI_928_PSD160, no gene assigned.
- NADPH + H+ + tpalm2eACP => NADP + palmACP in the cytosol. ijo1366_ECOLI_918_EAR160y, no gene assigned.
- Phosphate + H+ + myrsACP => ACP + Tetradecanoyl-phosphate (n-C14:0) in the cytosol. Acyl-(acyl carrier protein):phosphate acyltransferase (C14:0), no gene assigned.
- 1-tetradecanoyl-sn-glycerol 3-phosphate + myrsACP => ACP + 1,2-ditetradecanoyl-sn-glycerol 3-phosphate in the cytosol. ijo1366_ECOLI_63_AGPAT140, no gene assigned.
- H+ + Malonyl-acyl-carrierprotein- + Hexanoyl-ACP => CO2 + ACP + 3-oxooctanoyl-acp in the cytosol. ijo1366_ECOLI_874_3OAS80, no gene assigned.
- NADPH + H+ + 3-oxooctanoyl-acp <=> NADP + 3hoctACP in the cytosol. ijo1366_ECOLI_235_3OAR80, no gene assigned.
- 3hoctACP => H2O + toct2eACP in the cytosol. ijo1366_ECOLI_210_3HAD80, no gene assigned.
- NADPH + H+ + toct2eACP => NADP + ocACP in the cytosol. ijo1366_ECOLI_916_EAR80y, no gene assigned.
- H+ + Malonyl-acyl-carrierprotein- + ocACP => CO2 + ACP + 3-oxodecanoyl-acp in the cytosol. ijo1366_ECOLI_882_3OAS100, no gene assigned.
- NADPH + H+ + 3-oxodecanoyl-acp <=> NADP + (R)-3-Hydroxydecanoyl-[acyl-carrier protein] in the cytosol. ijo1366_ECOLI_229_3OAR100, no gene assigned.
- (R)-3-Hydroxydecanoyl-[acyl-carrier protein] => H2O + tdec2eACP in the cytosol. ijo1366_ECOLI_198_3HAD100, no gene assigned.
- tdec2eACP <=> Cis-dec-3-enoyl-[acyl-carrier protein] (n-C10:1) in the cytosol. ijo1366_ECOLI_1151_T2DECAI, no gene assigned.
- H+ + Malonyl-acyl-carrierprotein- + Cis-dec-3-enoyl-[acyl-carrier protein] (n-C10:1) => 3-oxo-cis-dodec-5-enoyl-[acyl-carrier protein] + CO2 + ACP in the cytosol. ijo1366_ECOLI_590_3OAS121, no gene assigned.
- 3-oxo-cis-dodec-5-enoyl-[acyl-carrier protein] + NADPH + H+ => (R)-3-hydroxy-cis-dodec-5-enoyl-[acyl-carrier protein] + NADP in the cytosol. ijo1366_ECOLI_222_3OAR121, no gene assigned.
- (R)-3-hydroxy-cis-dodec-5-enoyl-[acyl-carrier protein] => H2O + Trans-3-cis-5-dodecenoyl-[acyl-carrier protein] in the cytosol. ijo1366_ECOLI_188_3HAD121, no gene assigned.
- NADPH + H+ + Trans-3-cis-5-dodecenoyl-[acyl-carrier protein] => NADP + Cis-dodec-5-enoyl-[acyl-carrier protein] (n-C12:1) in the cytosol. ijo1366_ECOLI_909_EAR121y, no gene assigned.
- H+ + Malonyl-acyl-carrierprotein- + Cis-dodec-5-enoyl-[acyl-carrier protein] (n-C12:1) => 3-oxo-cis-myristol-7-eoyl-[acyl-carrier protein] + CO2 + ACP in the cytosol. ijo1366_ECOLI_589_3OAS141, no gene assigned.
- 3-oxo-cis-myristol-7-eoyl-[acyl-carrier protein] + NADPH + H+ => (R)-3-hydroxy-cis-myristol-7-eoyl-[acyl-carrier protein] + NADP in the cytosol. ijo1366_ECOLI_223_3OAR141, no gene assigned.
- (R)-3-hydroxy-cis-myristol-7-eoyl-[acyl-carrier protein] => H2O + Trans-3-cis-7-myristoleoyl-[acyl-carrier protein] in the cytosol. ijo1366_ECOLI_190_3HAD141, no gene assigned.
- NADH + H+ + Trans-3-cis-7-myristoleoyl-[acyl-carrier protein] => NAD + Cis-tetradec-7-enoyl-[acyl-carrier protein] (n-C14:1) in the cytosol. ijo1366_ECOLI_897_EAR141x, no gene assigned.
- H2O + Cis-tetradec-7-enoyl-[acyl-carrier protein] (n-C14:1) => H+ + ACP + Tetradecenoate (n-C14:1) in the cytosol. ijo1366_ECOLI_1022_FA141ACPHi, no gene assigned.
- H+ + Malonyl-acyl-carrierprotein- + Cis-tetradec-7-enoyl-[acyl-carrier protein] (n-C14:1) => 3-oxo-cis-palm-9-eoyl-[acyl-carrier protein] + CO2 + ACP in the cytosol. ijo1366_ECOLI_884_3OAS161, no gene assigned.
- 3-oxo-cis-palm-9-eoyl-[acyl-carrier protein] + NADPH + H+ => (R)-3-hydroxy-cis-palm-9-eoyl-[acyl-carrier protein] + NADP in the cytosol. ijo1366_ECOLI_224_3OAR161, no gene assigned.
- (R)-3-hydroxy-cis-palm-9-eoyl-[acyl-carrier protein] => H2O + Trans-3-cis-9-palmitoleoyl-[acyl-carrier protein] in the cytosol. ijo1366_ECOLI_191_3HAD161, no gene assigned.
- NADH + H+ + Trans-3-cis-9-palmitoleoyl-[acyl-carrier protein] => NAD + Cis-hexadec-9-enoyl-[acyl-carrier protein] (n-C16:1) in the cytosol. ijo1366_ECOLI_898_EAR161x, no gene assigned.
- 1-hexadec-9-enoyl-sn-glycerol 3-phosphate + Cis-hexadec-9-enoyl-[acyl-carrier protein] (n-C16:1) => ACP + 1,2-dihexadec-9-enoyl-sn-glycerol 3-phosphate in the cytosol. ijo1366_ECOLI_56_AGPAT161, no gene assigned.
- CTP + H+ + 1,2-dihexadec-9-enoyl-sn-glycerol 3-phosphate => PPi + CDP-1,2-dihexadec-9-enoylglycerol in the cytosol. ijo1366_ECOLI_645_DASYN161, no gene assigned.
- L-Serine + CDP-1,2-dihexadec-9-enoylglycerol => CMP + H+ + Phosphatidylserine (dihexadec-9-enoyl, n-C16:1) in the cytosol. ijo1366_ECOLI_598_PSSA161, no gene assigned.
- H+ + Phosphatidylserine (dihexadec-9-enoyl, n-C16:1) => CO2 + Phosphatidylethanolamine (dihexadec-9enoyl, n-C16:1) in the cytosol. ijo1366_ECOLI_929_PSD161, no gene assigned.
- Glycerol-3-phosphate + Cis-hexadec-9-enoyl-[acyl-carrier protein] (n-C16:1) => 1-hexadec-9-enoyl-sn-glycerol 3-phosphate + ACP in the cytosol. ijo1366_ECOLI_836_G3PAT161, no gene assigned.
- NADH + H+ + tdec2eACP => NAD + Decanoyl-ACP in the cytosol. ijo1366_ECOLI_900_EAR100x, no gene assigned.
- H+ + Malonyl-acyl-carrierprotein- + Decanoyl-ACP => CO2 + ACP + 3oddecACP in the cytosol. ijo1366_ECOLI_667_3OAS120, no gene assigned.
- NADPH + H+ + 3oddecACP <=> NADP + 3hddecACP in the cytosol. ijo1366_ECOLI_228_3OAR120, no gene assigned.
- 3hddecACP => H2O + tddec2eACP in the cytosol. ijo1366_ECOLI_197_3HAD120, no gene assigned.
- NADH + H+ + tddec2eACP => NAD + ddcaACP in the cytosol. ijo1366_ECOLI_899_EAR120x, no gene assigned.
- Glycerol-3-phosphate + ddcaACP => 1-dodecanoyl-sn-glycerol 3-phosphate + ACP in the cytosol. ijo1366_ECOLI_676_G3PAT120, no gene assigned.
- NADPH + H+ + tdec2eACP => NADP + Decanoyl-ACP in the cytosol. ijo1366_ECOLI_913_EAR100y, no gene assigned.
- H+ + Malonyl-acyl-carrierprotein- + Acetyl-ACP => CO2 + ACP + actACP in the cytosol. ijo1366_ECOLI_288_KAS14, no gene assigned.
- NADPH + H+ + actACP <=> NADP + 3haACP in the cytosol. ijo1366_ECOLI_338_3OAR40, no gene assigned.
- 3haACP => H2O + but2eACP in the cytosol. ijo1366_ECOLI_185_3HAD40, no gene assigned.
- NADPH + H+ + but2eACP => NADP + Butyryl-ACP in the cytosol. ijo1366_ECOLI_584_EAR40y, no gene assigned.
- H+ + Malonyl-acyl-carrierprotein- + Butyryl-ACP => CO2 + ACP + 3-Oxohexanoyl-[acp] in the cytosol. ijo1366_ECOLI_585_3OAS60, no gene assigned.
- NADPH + H+ + 3-Oxohexanoyl-[acp] <=> NADP + 3hhexACP in the cytosol. ijo1366_ECOLI_232_3OAR60, no gene assigned.
- 3hhexACP => H2O + thex2eACP in the cytosol. ijo1366_ECOLI_203_3HAD60, no gene assigned.
- NADH + H+ + thex2eACP => NAD + Hexanoyl-ACP in the cytosol. ijo1366_ECOLI_901_EAR60x, no gene assigned.
- H+ + Malonyl-acyl-carrierprotein- + Malonyl-CoA methyl ester => CoA + CO2 + 3-Oxo-glutaryl-[acyl-carrier protein] methyl ester in the cytosol. 3-Oxo-glutaryl-[ACP] methyl ester synthase, no gene assigned.
- NADPH + H+ + 3-Oxo-glutaryl-[acyl-carrier protein] methyl ester => NADP + 3-Hydroxyglutaryl-[acyl-carrier protein] methyl ester in the cytosol. 3-Oxo-glutaryl-[ACP] methyl ester reductase, no gene assigned.
- 3-Hydroxyglutaryl-[acyl-carrier protein] methyl ester => H2O + Enoylglutaryl-[acyl-carrier protein] methyl ester in the cytosol. 3-Oxo-glutaryl-[ACP] methyl ester dehydratase, no gene assigned.
- NADPH + H+ + Enoylglutaryl-[acyl-carrier protein] methyl ester => NADP + Glutaryl-[acyl-carrier protein] methyl ester in the cytosol. Enoylglutaryl-[ACP] methyl ester reductase, no gene assigned.
- H+ + Malonyl-acyl-carrierprotein- + Glutaryl-[acyl-carrier protein] methyl ester => CO2 + ACP + 3-Oxo-pimeloyl-[acyl-carrier protein] methyl ester in the cytosol. 3-Oxo-pimeloyl-[ACP] methyl ester synthase, no gene assigned.
- NADPH + H+ + 3-Oxo-pimeloyl-[acyl-carrier protein] methyl ester => NADP + 3-Hydroxypimeloyl-[acyl-carrier protein] methyl ester in the cytosol. 3-Oxo-pimeloyl-[ACP] methyl ester reductase, no gene assigned.
- 3-Hydroxypimeloyl-[acyl-carrier protein] methyl ester => H2O + Enoylpimeloyl-[acyl-carrier protein] methyl ester in the cytosol. 3-Oxo-pimeloyl-[ACP] methyl ester dehydratase, no gene assigned.
- NADPH + H+ + Enoylpimeloyl-[acyl-carrier protein] methyl ester => NADP + Pimeloyl-[acyl-carrier protein] methyl ester in the cytosol. Enoylpimeloyl-[ACP] methyl ester reductase, no gene assigned.
- H2O + Pimeloyl-[acyl-carrier protein] methyl ester => meoh + Pimeloyl-[acyl-carrier protein] in the cytosol. Pimeloyl-[ACP] methyl ester esterase, no gene assigned.
- L-Alanine + Pimeloyl-[acyl-carrier protein] => CO2 + ACP + 8aonn in the cytosol. 8-amino-7-oxononanoate synthase, no gene assigned.
- S-Adenosyl-L-methionine + 8aonn <=> dann + amob in the cytosol. ijo1366_ECOLI_281_AMAOTr, no gene assigned.
- ATP + CO2 + dann => ADP + Phosphate + 3 H+ + dtbt in the cytosol. ijo1366_ECOLI_453_DBTS, no gene assigned.
- [2Fe-2S] iron-sulfur cluster + S-Adenosyl-L-methionine + dtbt => [2Fe-1S] desulfurated iron-sulfur cluster + L-Methionine + H+ + btn + dad-5 in the cytosol. Biotin synthase, no gene assigned.
- [2Fe-1S] desulfurated iron-sulfur cluster + H2O + ATP + SufBCD scaffold complex + SufSE with bound sulfur => ADP + Phosphate + 5 H+ + SufBCD with bound [2Fe-2S] cluster + SufSE sulfur acceptor complex in the cytosol. SUF [2Fe-2S] regeneration, no gene assigned.
- H2O + ATP + 2 Fe2+ + fadh2 + SufBCD with bound [2Fe-2S] cluster + 2 SufSE with bound sulfur => ADP + Phosphate + FAD + 7 H+ + SufBCD with two bound [2Fe-2S] clusters + 2 SufSE sulfur acceptor complex in the cytosol. SUF [2Fe-2S] Synthesis II, no gene assigned.
- 2 H+ + fadh2 + SufBCD with two bound [2Fe-2S] clusters => FAD + SufBCD with bound [4Fe-4S] cluster in the cytosol. SUF [4Fe-4S] Reduction, no gene assigned.
- [2Fe-1S] desulfurated iron-sulfur cluster + IscS with bound sulfur + IscU scaffold protein => 4 H+ + IscS sulfur acceptor protein + IscU with bound [2Fe-2S] cluster in the cytosol. ISC [2Fe-2S] regeneration, no gene assigned.
- L-Cysteine + IscS sulfur acceptor protein => L-Alanine + IscS with bound sulfur in the cytosol. ISC Cysteine desulfuration, no gene assigned.
- ATP + L-Alanine + uamr => ADP + Phosphate + H+ + uama in the cytosol. ijo1366_ECOLI_382_UAMAS, no gene assigned.
- ATP + glu-D + uama => ADP + Phosphate + H+ + uamag in the cytosol. ijo1366_ECOLI_500_UAMAGS, no gene assigned.
- ATP + 26dap-M + uamag => ADP + Phosphate + H+ + ugmd in the cytosol. ijo1366_ECOLI_79_UAAGDS, no gene assigned.
- ATP + alaala + ugmd => ADP + Phosphate + H+ + UDP-N-acetylmuramoyl-L-Ala-D-gamma-Glu-6-carboxy-L-Lys-(D-Ala)2 in the cytosol. ijo1366_ECOLI_386_UGMDDS, no gene assigned.
- Undecaprenylphosphate + UDP-N-acetylmuramoyl-L-Ala-D-gamma-Glu-6-carboxy-L-Lys-(D-Ala)2 => ump + uagmda in the cytosol. ijo1366_ECOLI_1161_PAPPT3, no gene assigned.
- uacgam + uagmda => udp + H+ + uaagmda in the cytosol. ijo1366_ECOLI_1156_UAGPT3, no gene assigned.
- L-Alanine + 3mob <=> Pyruvate + L-Valine in the cytosol. Valine-pyruvate aminotransferase, no gene assigned.
- Pyruvate + 2-Hydroxyethyl-ThPP => TPP + ALCTT in the cytosol. 2-Acetolactate pyruvate-lyase (carboxylating), no gene assigned.
- H2O + TPP => Phosphate + H+ + thmmp in the cytosol. ijo1366_ECOLI_1024_TDP, no gene assigned.
- ATP + thmmp => ADP + TPP in the cytosol. ijo1366_ECOLI_564_TMPK, no gene assigned.
- 2-Oxoglutarate + TPP + H+ => CO2 + C05816 in the cytosol. ECOLI_369_OXGDC2, no gene assigned.
- ALCTT <=> 2-Oxo-3-hydroxyisovalerate in the cytosol. 2-Acetolactate methylmutase, no gene assigned.
- Pyruvate + aspsa => 2 H2O + H+ + 23dhdp in the cytosol. ijo1366_ECOLI_445_DHDPS, no gene assigned.
- NADPH + H+ + 23dhdp => NADP + thdp in the cytosol. ijo1366_ECOLI_68_DHDPRy, no gene assigned.
- CoA + Pyruvate => Acetyl-CoA + for in the cytosol. ijo1366_ECOLI_634_PFL, no gene assigned.
- Acetyl-CoA + gam1p => CoA + H+ + acgam1p in the cytosol. ijo1366_ECOLI_296_G1PACT, no gene assigned.
- UTP + H+ + acgam1p => PPi + uacgam in the cytosol. ijo1366_ECOLI_314_UAGDP, no gene assigned.
- uacgam + Phosphoenolpyruvate => Phosphate + uaccg in the cytosol. ijo1366_ECOLI_1119_UAGCVT, no gene assigned.
- NADPH + H+ + uaccg => NADP + uamr in the cytosol. ijo1366_ECOLI_920_UAPGR, no gene assigned.
- ATP + uamr + L-alanine-D-glutamate-meso-2,6-diaminoheptanedioate => ADP + Phosphate + H+ + ugmd in the cytosol. ijo1366_ECOLI_1069_UM3PL, no gene assigned.
- Acetyl-CoA + acnam <=> CoA + N-Acetyl-9-O-acetylneuraminate in the cytosol. Acetyl-CoA:N-acetylneuraminate 9-O-acetyltransferase, no gene assigned.
- NAD + CoA + Acetaldehyde <=> NADH + Acetyl-CoA + H+ in the cytosol. ijo1366_ECOLI_289_ACALD, no gene assigned.
- H2O + Acetyl-CoA + 3mob => CoA + H+ + 3c3hmp in the cytosol. ijo1366_ECOLI_219_IPPS, no gene assigned.
- H2O + 2ippm <=> 3c3hmp in the cytosol. ijo1366_ECOLI_150_IPPMIb, no gene assigned.
- Acetyl-CoA + Glycine <=> CoA + 2aobut in the cytosol. ijo1366_ECOLI_300_GLYAT, no gene assigned.
- Acetyl-CoA + D-Alanine <=> CoA + 2-Amino-4-oxopentanoate in the cytosol. 2-amino-4-ketopentanoate thiolase, no gene assigned.
- Acetyl-CoA + H+ + Malonyl-acyl-carrierprotein- => CoA + CO2 + actACP in the cytosol. ijo1366_ECOLI_301_KAS15, no gene assigned.
- ATP + for + Tetrahydrofolate => ADP + Phosphate + 10-Formyltetrahydrofolate in the cytosol. Formate-tetrahydrofolate ligase, no gene assigned.
- 10-Formyltetrahydrofolate + aicar <=> Tetrahydrofolate + fprica in the cytosol. ijo1366_ECOLI_42_AICART, no gene assigned.
- L-Serine + Tetrahydrofolate <=> H2O + Glycine + 5-10-Methylenetetrahydrofolate in the cytosol. ijo1366_ECOLI_1146_GHMT2r, no gene assigned.
- glx + L-Methionine <=> Glycine + 4-methylthio 2-oxobutyrate in the cytosol. L-Methionine:glyoxylate aminotransferase, no gene assigned.
- Oxaloacetate + Glycine <=> glx + L-Aspartate in the cytosol. Glycine:oxaloacetate aminotransferase, no gene assigned.
- 2 glx + H+ => CO2 + 2h3oppan in the cytosol. ijo1366_ECOLI_28_GLXCL, no gene assigned.
- GTP + L-Aspartate + imp => Phosphate + gdp + 2 H+ + dcamp in the cytosol. ijo1366_ECOLI_439_ADSS, no gene assigned.
- dcamp <=> AMP + fum in the cytosol. ijo1366_ECOLI_671_ADSL1r, no gene assigned.
- 3 fum + pppg9 => 3 Succinate + ppp9 in the cytosol. ijo1366_ECOLI_38_PPPGO3, no gene assigned.
- Succinate + Q => fum + QH2 in the cytosol. ijo1366_ECOLI_1130_SUCDi, no gene assigned.
- 2-Demethylmenaquinol 8 + fum => Succinate + 2dmmq8 in the cytosol. ijo1366_ECOLI_143_FRD3, no gene assigned.
- ATP + CoA + Succinate <=> ADP + Phosphate + Succinyl-CoA in the cytosol. ijo1366_ECOLI_461_SUCOAS, no gene assigned.
- Succinyl-CoA + hom-L => CoA + O-Succinyl-L-homoserine in the cytosol. ijo1366_ECOLI_1052_HSST, no gene assigned.
- L-Cysteine + O-Succinyl-L-homoserine => Succinate + H+ + (2R)-2-azaniumyl-4-{[(2R)-2-azaniumyl-2-carboxylatoethyl]sulfanyl}butanoate in the cytosol. ijo1366_ECOLI_656_SHSL1, no gene assigned.
- Succinyl-CoA + Citramalate <=> Succinate + Citramalyl-CoA in the cytosol. Succinyl-CoA:citramalate CoA-transferase, no gene assigned.
- Citramalyl-CoA <=> H2O + Itaconyl-CoA in the cytosol. Citramalyl-CoA hydro-lyase, no gene assigned.
- NADP + CoA + 2-Oxoglutarate <=> NADPH + CO2 + H+ + Succinyl-CoA in the cytosol. 2-Oxoglutarate:NADP+ 2-oxidoreductase (CoA-succinylating), no gene assigned.
- glyclt + 2dmmq8 => 2-Demethylmenaquinol 8 + glx in the cytosol. ijo1366_ECOLI_138_GLYCTO4, no gene assigned.
- Glycerol-3-phosphate + 2dmmq8 => 2-Demethylmenaquinol 8 + Glycerone-phosphate in the cytosol. ijo1366_ECOLI_137_G3PD7, no gene assigned.
- Glycerone-phosphate + iasp => 2 H2O + Phosphate + quln in the cytosol. ijo1366_ECOLI_688_QULNS, no gene assigned.
- 2 H+ + PRPP + quln => CO2 + PPi + Nicotinate ribonucleotide in the cytosol. ijo1366_ECOLI_33_NNDPR, no gene assigned.
- ATP + H+ + Nicotinate ribonucleotide <=> PPi + dnad in the cytosol. ijo1366_ECOLI_519_NNATr, no gene assigned.
- Glycerone-phosphate <=> DL-Glyceraldehyde 3-phosphate in the cytosol. ijo1366_ECOLI_689_TPI, no gene assigned.
- D-Xylulose5-phosphate + D-Erythrose4-phosphate <=> D-fructose-6-phosphate + DL-Glyceraldehyde 3-phosphate in the cytosol. ijo1366_ECOLI_728_TKT2, no gene assigned.
- ATP + D-fructose-6-phosphate => ADP + H+ + D-fructose-1,6-bisphosphate in the cytosol. ijo1366_ECOLI_482_PFK, no gene assigned.
- ADP + D-fructose-6-phosphate <=> AMP + D-fructose-1,6-bisphosphate in the cytosol. ADP:D-fructose-6-phosphate 1-phosphotransferase, no gene assigned.
- ITP + D-fructose-6-phosphate <=> IDP + D-fructose-1,6-bisphosphate in the cytosol. ITP:D-fructose-6-phosphate 1-phosphotransferase, no gene assigned.
- D-Glucose + ITP <=> D-glucose-6-phosphate + IDP in the cytosol. ITP:D-hexose 6-phosphotransferase, no gene assigned.
- NADP + D-glucose-6-phosphate <=> NADPH + H+ + 6pgl in the cytosol. ijo1366_ECOLI_785_G6PDH2r, no gene assigned.
- H2O + 6pgl => H+ + 6pgc in the cytosol. ijo1366_ECOLI_280_PGL, no gene assigned.
- NADP + 6pgc => NADPH + CO2 + ru5p-D in the cytosol. ijo1366_ECOLI_279_GND, no gene assigned.
- ru5p-D <=> ara5p in the cytosol. ijo1366_ECOLI_1138_A5PISO, no gene assigned.
- H2O + Phosphoenolpyruvate + ara5p => Phosphate + kdo8p in the cytosol. ijo1366_ECOLI_419_KDOPS, no gene assigned.
- H2O + kdo8p => Phosphate + KDO in the cytosol. ijo1366_ECOLI_950_KDOPP, no gene assigned.
- CTP + KDO => PPi + ckdo in the cytosol. ijo1366_ECOLI_650_KDOCT2, no gene assigned.
- ckdo + Phospho-heptosyl-phospho-heptosyl-heptosyl-kdo2-lipidA => CMP + H+ + Kdo-phospho-heptosyl-phospho-heptosyl-heptosyl-kdo2-lipidA in the cytosol. ijo1366_ECOLI_628_MOAT3C, no gene assigned.
- ribose-5-phosphate <=> ru5p-D in the cytosol. ijo1366_ECOLI_1133_RPI, no gene assigned.
- ru5p-D => for + H+ + db4p in the cytosol. ijo1366_ECOLI_1137_DB4PS, no gene assigned.
- 4r5au + db4p => 2 H2O + Phosphate + dmlz in the cytosol. ijo1366_ECOLI_261_RBFSa, no gene assigned.
- 2 dmlz => Riboflavin + 4r5au in the cytosol. ijo1366_ECOLI_19_RBFSb, no gene assigned.
- ATP + Riboflavin => ADP + fmn + H+ in the cytosol. ijo1366_ECOLI_557_RBFK, no gene assigned.
- ATP + fmn + H+ => PPi + FAD in the cytosol. ijo1366_ECOLI_486_FMNAT, no gene assigned.
- Glucose-1-phosphate + Riboflavin <=> D-Glucose + fmn in the cytosol. D-Glucose-1-phosphate:riboflavin 5'-phosphotransferase, no gene assigned.
- NADPH + fmn + H+ => NADP + Reduced FMN in the cytosol. ijo1366_ECOLI_762_FMNRx2, no gene assigned.
- 2 fecrm + Reduced FMN => 2 Fe2+ + fmn + 2 H+ + 2 fecrm-un in the cytosol. Ferrichrome reductase, no gene assigned.
- Fe2+ + scl => 3 H+ + Siroheme in the cytosol. ijo1366_ECOLI_755_SHCHF, no gene assigned.
- 2 Fe2+ + fadh2 + 2 IscS with bound sulfur + IscU scaffold protein => FAD + 6 H+ + 2 IscS sulfur acceptor protein + IscU with bound [2Fe-2S] cluster in the cytosol. ISC [2Fe-2S] Synthesis, no gene assigned.
- 4 H+ + IscU with bound [2Fe-2S] cluster => [2Fe-2S] iron-sulfur cluster + IscU scaffold protein in the cytosol. ISC [2Fe-2S] Transfer, no gene assigned.
- 2 Fe2+ + fadh2 + 2 IscS with bound sulfur + IscU with bound [2Fe-2S] cluster => FAD + 6 H+ + 2 IscS sulfur acceptor protein + IscU with two bound [2Fe-2S] clusters in the cytosol. ISC [2Fe-2S] Synthesis II, no gene assigned.
- 2 H+ + fadh2 + IscU with two bound [2Fe-2S] clusters => FAD + IscU with bound [4Fe-4S] cluster in the cytosol. ISC [4Fe-4S] Reduction, no gene assigned.
- 4 H+ + IscU with bound [4Fe-4S] cluster => [4Fe-4S] iron-sulfur cluster + IscU scaffold protein in the cytosol. ISC [4Fe-4S] Transfer, no gene assigned.
- Fe2+ + ppp9 => Heme + 2 H+ in the cytosol. ijo1366_ECOLI_754_FCLT, no gene assigned.
- O2 + Butanesulfonate + Reduced FMN => H2O + fmn + H+ + Sulfite + btal in the cytosol. ijo1366_ECOLI_586_FDMO4, no gene assigned.
- S + Sulfite <=> H+ + tsul in the cytosol. rxn00625, no gene assigned.
- 3 NADPH + 5 H+ + Sulfite => 3 H2O + 3 NADP + H2S in the cytosol. ijo1366_ECOLI_41_SULRi, no gene assigned.
- Homocysteine <=> H2S + 2-Aminobut-2-enoate in the cytosol. L-homocysteine hydrogen-sulfide-lyase, no gene assigned.
- H2S + O-Acetyl-L-serine => Acetate + H+ + L-Cysteine in the cytosol. ijo1366_ECOLI_337_CYSS, no gene assigned.
- CTP + L-Cysteine + 4-phosphopantothenate => PPi + CMP + H+ + (R)-4'-Phosphopantothenoyl-L-cysteine in the cytosol. ijo1366_ECOLI_259_PPNCL2, no gene assigned.
- H+ + (R)-4'-Phosphopantothenoyl-L-cysteine => CO2 + pan4p in the cytosol. ijo1366_ECOLI_260_PPCDC, no gene assigned.
- ATP + L-Tyrosine + L-Cysteine + dxyl5p => 4hba + H2O + CO2 + PPi + AMP + L-Alanine + H+ + 4mpetz in the cytosol. ECOLI_462_THZPSN, no gene assigned.
- L-Alanine + 3mob => Pyruvate + L-Valine in the cytosol. ECOLI_220_VPAMT, no gene assigned.
- NAD + lac-D <=> NADH + Pyruvate + H+ in the cytosol. ijo1366_ECOLI_1064_LDH_D, no gene assigned.
- H2O + O2 + D-Alanine <=> NH3 + Pyruvate + H2O2 in the cytosol. D-alanine:oxygen oxidoreductase (deaminating), no gene assigned.
- Pyruvate + H+ + 2-Oxobutyrate => CO2 + 2ahbut in the cytosol. ijo1366_ECOLI_159_ACHBS, no gene assigned.
- NADPH + H+ + 2ahbut <=> NADP + 23dhmp in the cytosol. ijo1366_ECOLI_123_KARA2, no gene assigned.
- 23dhmp => H2O + 3mop in the cytosol. ijo1366_ECOLI_71_DHAD2, no gene assigned.
- L-Valine + 3mop <=> 3mob + L-Isoleucine in the cytosol. Valine:(S)-3-methyl-2-oxopentanoate aminotransferase, no gene assigned.
- Pyruvate + ITP <=> Phosphoenolpyruvate + IDP in the cytosol. ITP:pyruvate O2-phosphotransferase, no gene assigned.
- H2O + Phosphoenolpyruvate + D-Erythrose4-phosphate => Phosphate + 2dda7p in the cytosol. ijo1366_ECOLI_727_DDPA, no gene assigned.
- 2dda7p => Phosphate + 3dhq in the cytosol. ijo1366_ECOLI_126_DHQS, no gene assigned.
- 3dhq => H2O + 3dhsk in the cytosol. ijo1366_ECOLI_183_DHQTi, no gene assigned.
- NADPH + H+ + 3dhsk <=> NADP + skm in the cytosol. ijo1366_ECOLI_184_SHK3Dr, no gene assigned.
- ATP + skm => ADP + H+ + skm5p in the cytosol. ijo1366_ECOLI_561_SHKK, no gene assigned.
- Phosphoenolpyruvate + skm5p <=> Phosphate + 3psme in the cytosol. ijo1366_ECOLI_1118_PSCVT, no gene assigned.
- 3psme => Phosphate + chor in the cytosol. ijo1366_ECOLI_244_CHORS, no gene assigned.
- chor => pphn in the cytosol. ijo1366_ECOLI_619_CHORM, no gene assigned.
- L-Glutamine + chor => L-Glutamate + 4adcho in the cytosol. ijo1366_ECOLI_620_ADCS, no gene assigned.
- L-Glutamate + imacp => 2-Oxoglutarate + hisp in the cytosol. ijo1366_ECOLI_823_HSTPT, no gene assigned.
- L-Glutamate + ohpb <=> 2-Oxoglutarate + 4-(Phosphonooxy)-threonine in the cytosol. ijo1366_ECOLI_824_OHPBAT, no gene assigned.
- 2-Oxoglutarate + Putrescine => L-Glutamate + 4-Aminobutanal in the cytosol. ijo1366_ECOLI_373_PTRCTA, no gene assigned.
- L-Glutamate + H+ => CO2 + 4abut in the cytosol. ijo1366_ECOLI_821_GLUDC, no gene assigned.
- ATP + L-Glutamate + dhpt => ADP + Phosphate + H+ + dhf in the cytosol. ijo1366_ECOLI_471_DHFS, no gene assigned.
- glu-D <=> L-Glutamate in the cytosol. ijo1366_ECOLI_820_GLUR, no gene assigned.
- ATP + L-Glutamate => ADP + glu5p in the cytosol. ijo1366_ECOLI_501_GLU5K, no gene assigned.
- NADPH + H+ + glu5p => NADP + Phosphate + glu5sa in the cytosol. ijo1366_ECOLI_827_G5SD, no gene assigned.
- ATP + L-Glutamate + NH3 => ADP + Phosphate + L-Glutamine + H+ in the cytosol. ijo1366_ECOLI_502_GLNS, no gene assigned.
- L-Glutamine + phpyr <=> L-Phenylalanine + 2-Oxoglutaramate in the cytosol. L-Glutamine:phenylpyruvate aminotransferase, no gene assigned.
- O2 + L-Phenylalanine + Tetrahydrobiopterin <=> L-Tyrosine + 4a-Hydroxytetrahydrobiopterin in the cytosol. L-phenylalanine,tetrahydrobiopterin:oxygen, no gene assigned.
- 2-Oxoglutarate + L-Tyrosine <=> L-Glutamate + p-hydroxyphenylpyruvate in the cytosol. ijo1366_ECOLI_376_TYRTA, no gene assigned.
- 2-Oxoglutarate + L-Aspartate <=> L-Glutamate + Oxaloacetate in the cytosol. ijo1366_ECOLI_366_ASPTA, no gene assigned.
- 2-Oxoglutarate + acorn <=> L-Glutamate + acg5sa in the cytosol. ijo1366_ECOLI_324_ACOTA, no gene assigned.
- H2O + ATP + L-Glutamine + fgam => ADP + Phosphate + L-Glutamate + H+ + fpram in the cytosol. ijo1366_ECOLI_484_PRFGS, no gene assigned.
- ATP + fpram => ADP + Phosphate + 2 H+ + air in the cytosol. ijo1366_ECOLI_488_PRAIS, no gene assigned.
- H2O + NAD + air => NADH + 2 for + 3 H+ + 4ampm in the cytosol. ijo1366_ECOLI_364_AMPMS2, no gene assigned.
- ATP + 4ampm => ADP + 2mahmp in the cytosol. ijo1366_ECOLI_251_PMPK, no gene assigned.
- H+ + 4mpetz + 2mahmp => PPi + thmmp in the cytosol. ijo1366_ECOLI_152_TMPPP, no gene assigned.
- H2O + ATP + L-Glutamine + xmp => PPi + AMP + L-Glutamate + 2 H+ + GMP in the cytosol. ijo1366_ECOLI_498_GMPS2, no gene assigned.
- NADPH + 2 H+ + GMP => NADP + imp + NH3 in the cytosol. ijo1366_ECOLI_850_GMPR, no gene assigned.
- H2O + imp <=> fprica in the cytosol. ijo1366_ECOLI_946_IMPC, no gene assigned.
- ATP + GMP <=> ADP + gdp in the cytosol. ijo1366_ECOLI_513_GK1, no gene assigned.
- L-Glutamine + D-fructose-6-phosphate => L-Glutamate + gam6p in the cytosol. ijo1366_ECOLI_734_GF6PTA, no gene assigned.
- gam1p <=> gam6p in the cytosol. ijo1366_ECOLI_795_PGAMT, no gene assigned.
- H2O + ATP + L-Glutamine + UTP => ADP + Phosphate + L-Glutamate + CTP + 2 H+ in the cytosol. ijo1366_ECOLI_497_CTPS2, no gene assigned.
- CTP + H+ + 1,2-dioctadec-11-enoyl-sn-glycerol 3-phosphate => PPi + CDP-1,2-dioctadec-11-enoylglycerol in the cytosol. ijo1366_ECOLI_647_DASYN181, no gene assigned.
- H2O + CTP => Phosphate + H+ + cdp in the cytosol. ijo1366_ECOLI_648_NTP5, no gene assigned.
- CTP + 2 H+ + 2 flxr => H2O + dCTP + 2 flxso in the cytosol. Ribonucleoside-triphosphate reductase (CTP) (flavodoxin), no gene assigned.
- H2O + dCTP => PPi + H+ + dcmp in the cytosol. ijo1366_ECOLI_674_NTPP3, no gene assigned.
- NADPH + H+ + flxso => NADP + flxr in the cytosol. ECOLI_758_FLDR, no gene assigned.
- GTP + 2 H+ + 2 flxr => H2O + dGTP + 2 flxso in the cytosol. Ribonucleoside-triphosphate reductase (GTP) (flavodoxin), no gene assigned.
- ATP + 2 H+ + 2 flxr => H2O + dATP + 2 flxso in the cytosol. Ribonucleoside-triphosphate reductase (ATP) (flavodoxin), no gene assigned.
- ATP + flxr => H2O + dATP + flxso in the cytosol. ECOLI_485_RNTR1c, no gene assigned.
- CTP + H+ + 2me4p => PPi + 4c2me in the cytosol. ijo1366_ECOLI_156_MEPCT, no gene assigned.
- ATP + 4c2me => 2-phospho-4-(cytidine 5'-diphospho)-2-C-methyl-D-erythritol + ADP + H+ in the cytosol. ijo1366_ECOLI_252_CDPMEK, no gene assigned.
- 2-phospho-4-(cytidine 5'-diphospho)-2-C-methyl-D-erythritol => CMP + 2mecdp in the cytosol. ijo1366_ECOLI_171_MECDPS, no gene assigned.
- NADH + 2mecdp => H2O + NAD + h2mb4p in the cytosol. ECOLI_157_MECDPDH2, no gene assigned.
- NADH + H+ + h2mb4p => H2O + NAD + dmpp in the cytosol. ijo1366_ECOLI_871_DMPPS, no gene assigned.
- ipdp + dmpp => PPi + Geranyldiphosphate in the cytosol. ijo1366_ECOLI_707_DMATT, no gene assigned.
- ipdp + Geranyldiphosphate => PPi + Farnesyldiphosphate in the cytosol. ijo1366_ECOLI_853_GRTT, no gene assigned.
- 8 ipdp + Farnesyldiphosphate => 8 PPi + C03543 in the cytosol. ECOLI_768_UDCPDPS, no gene assigned.
- H2O + C03543 => Phosphate + H+ + Undecaprenylphosphate in the cytosol. ECOLI_1031_UDCPDP, no gene assigned.
- 5 ipdp + Farnesyldiphosphate => 5 PPi + octdp in the cytosol. ijo1366_ECOLI_767_OCTDPS, no gene assigned.
- 4hbz + octdp => PPi + 3ophb in the cytosol. ijo1366_ECOLI_255_HBZOPT, no gene assigned.
- H+ + 3ophb => CO2 + 2-Octaprenylphenol in the cytosol. ijo1366_ECOLI_239_OPHBDC, no gene assigned.
- 3 H2O + 2 ATP + NAD + 2-Octaprenylphenol => NADH + 2 ADP + 2 Phosphate + 3 H+ + 2-Octaprenyl-6-hydroxyphenol in the cytosol. ijo1366_ECOLI_170_OPHHX3, no gene assigned.
- H2O + L-Glutamine + PRPP => PPi + L-Glutamate + 5-Phosphoribosylamine in the cytosol. ijo1366_ECOLI_818_GLUPRT, no gene assigned.
- ATP + Glycine + 5-Phosphoribosylamine <=> ADP + Phosphate + H+ + gar in the cytosol. ijo1366_ECOLI_506_PRAGSr, no gene assigned.
- 10-Formyltetrahydrofolate + gar <=> H+ + Tetrahydrofolate + fgam in the cytosol. ijo1366_ECOLI_43_GARFT, no gene assigned.
- L-Glutamine + chor => Pyruvate + L-Glutamate + H+ + anth in the cytosol. ijo1366_ECOLI_621_ANS, no gene assigned.
- anth + PRPP => PPi + pran in the cytosol. ijo1366_ECOLI_414_ANPRT, no gene assigned.
- pran => 2cpr5p in the cytosol. ijo1366_ECOLI_1125_PRAIi, no gene assigned.
- H+ + 2cpr5p => H2O + CO2 + 3ig3p in the cytosol. ijo1366_ECOLI_125_IGPS, no gene assigned.
- L-Serine + 3ig3p => H2O + L-Tryptophan + DL-Glyceraldehyde 3-phosphate in the cytosol. ijo1366_ECOLI_218_TRPS1, no gene assigned.
- ribose-5-phosphate + D-Xylulose5-phosphate <=> DL-Glyceraldehyde 3-phosphate + s7p in the cytosol. Transketolase, no gene assigned.
- D-fructose-6-phosphate <=> dha + DL-Glyceraldehyde 3-phosphate in the cytosol. ijo1366_ECOLI_736_F6PA, no gene assigned.
- C00281 + DL-Glyceraldehyde 3-phosphate <=> D-fructose-6-phosphate + D-Erythrose4-phosphate in the cytosol. ECOLI_778_TALA, no gene assigned.
- PPi + D-fructose-6-phosphate <=> Phosphate + D-fructose-1,6-bisphosphate in the cytosol. Pyrophosphate:D-fructose-6-phosphate 1-phosphotransferase, no gene assigned.
- NAD + sbt6p <=> NADH + H+ + D-fructose-6-phosphate in the cytosol. ijo1366_ECOLI_1103_SBTPD, no gene assigned.
- H2O + NAD + D-Erythrose4-phosphate <=> NADH + 2 H+ + 4per in the cytosol. ijo1366_ECOLI_726_E4PD, no gene assigned.
- NAD + 4per <=> NADH + H+ + ohpb in the cytosol. ijo1366_ECOLI_258_PERD, no gene assigned.
- L-Glutamine + prlp => L-Glutamate + H+ + eig3p + aicar in the cytosol. ijo1366_ECOLI_819_IG3PS, no gene assigned.
- eig3p => H2O + imacp in the cytosol. ijo1366_ECOLI_729_IGPDH, no gene assigned.